Path2Models BMID000000142468: Phenylalanine metabolism
Organism: Escherichia coli P12b
33 reactions and 52 genes.
The model assigns no subsystems; reactions are grouped by the KEGG pathway of their KEGG reaction, so a group may be only a fragment of its pathway. Arrows are two-way because the pipeline did not curate directions.

1. 2-Hydroxy-6-oxonona-2,4-diene-1,9-dioate succinylhydrolase, EC 3.7.1.-
   H2O + 2-Hydroxy-6-oxonona-2,4-diene-1,9-dioate ⇌ H(+) + succinate(2-) + 2-Hydroxy-2,4-pentadienoate  (intracellular)
   Genes: P12B_c0367

2. R02601, EC 4.2.1.-, 4.2.1.80
   H2O + 2-Hydroxy-2,4-pentadienoate ⇌ 4-hydroxy-2-oxopentanoate  (intracellular)
   Genes: P12B_c0368 or MetaCyc_GI9X_318_MONOMER or MetaCyc_GI9X_376_MONOMER

3. 4-hydroxy-2-oxopentanoate pyruvate-lyase (acetaldehyde-forming), EC 4.1.3.39
   pyruvate + acetaldehyde ⇌ 4-hydroxy-2-oxopentanoate  (intracellular)
   Genes: P12B_c0370 or MetaCyc_GI9X_320_MONOMER or MetaCyc_GI9X_378_MONOMER

4. R06789, EC 3.7.1.-, 3.7.1.14
   H2O + 2-hydroxy-6-ketononatrienedioate ⇌ H(+) + fumarate(2-) + 2-Hydroxy-2,4-pentadienoate  (intracellular)
   Genes: P12B_c0367 or MetaCyc_GI9X_317_MONOMER or MetaCyc_GI9X_375_MONOMER

5. R04376, EC 1.13.11.16
   H(+) + 2-Hydroxy-6-oxonona-2,4-diene-1,9-dioate ⇌ dioxygen + 3-(2,3-dihydroxyphenyl)propanoate  (intracellular)
   Genes: P12B_c0366

6. 3-(3-hydroxyphenyl)propanoate,NADH:oxygen oxidoreductase (2-hydroxylating), EC 1.14.13.127
   H2O + NAD(+) + 3-(2,3-dihydroxyphenyl)propanoate ⇌ H(+) + NADH(2-) + 3-(3-hydroxyphenyl)propanoate + dioxygen  (intracellular)
   Genes: P12B_c0365

7. (2E)-3-(3-hydroxyphenyl)prop-2-enoate,NADH:oxygen oxidoreductase (2-hydroxylating), EC 1.14.13.127
   H(+) + NADH(2-) + 3-coumarate + dioxygen ⇌ 2,3-dihydroxy-trans-cinnamate + H2O + NAD(+)  (intracellular)
   Genes: P12B_c0365

8. R06788, EC 1.13.11.16
   H(+) + 2-hydroxy-6-ketononatrienedioate ⇌ 2,3-dihydroxy-trans-cinnamate + dioxygen  (intracellular)
   Genes: P12B_c0366

9. (2E)-3-(cis-5,6-dihydroxycyclohexa-1,3-dien-1-yl)prop-2-enoate:NAD+ oxidoreductase, EC 1.3.1.87
   H(+) + NADH(2-) + 2,3-dihydroxy-trans-cinnamate ⇌ (2E)-3-(cis-5,6-dihydroxycyclohexa-1,3-dien-1-yl)prop-2-enoate + NAD(+)  (intracellular)
   Genes: P12B_c2641

10. trans-cinnamate,NADH:oxygen oxidoreductase (2,3-hydroxylating), EC 1.14.12.19
   H(+) + NADH(2-) + dioxygen + (2E)-3-phenylprop-2-enoate ⇌ (2E)-3-(cis-5,6-dihydroxycyclohexa-1,3-dien-1-yl)prop-2-enoate + NAD(+)  (intracellular)
   Genes: P12B_c2638 or P12B_c2639 or P12B_c2640 or P12B_c2642 or MetaCyc_GI9X_2685_MONOMER or MetaCyc_GI9X_2686_MONOMER

11. Phenylacetaldehyde:NAD+ oxidoreductase, EC 1.2.1.39, 1.2.1.5
   H2O + phenylacetaldehyde + NAD(+) ⇌ 2 H(+) + NADH(2-) + phenylacetate  (intracellular)
   Genes: P12B_c1741 or MetaCyc_GI9X_1776_MONOMER

12. 3-(cis-5,6-dihydroxycyclohexa-1,3-dien-1-yl)propanoate:NAD+ oxidoreductase, EC 1.3.1.87
   H(+) + NADH(2-) + 3-(2,3-dihydroxyphenyl)propanoate ⇌ 3-(cis-5,6-dihydroxycyclohexa-1,3-dienyl)propanoate + NAD(+)  (intracellular)
   Genes: P12B_c2641

13. 3-phenylpropanoate,NADH:oxygen oxidoreductase (2,3-hydroxylating), EC 1.14.12.19
   H(+) + NADH(2-) + 3-phenylpropionate + dioxygen ⇌ 3-(cis-5,6-dihydroxycyclohexa-1,3-dienyl)propanoate + NAD(+)  (intracellular)
   Genes: P12B_c2638 or P12B_c2639 or P12B_c2640 or P12B_c2642 or MetaCyc_GI9X_2685_MONOMER or MetaCyc_GI9X_2686_MONOMER

14. (S)-3-hydroxyacyl-CoA:NAD+ oxidoreductase, EC 1.1.1.157, 1.1.1.35
   H(+) + NADH(2-) + 3-oxoadipyl-CoA(5-) ⇌ 3-hydroxyadipyl-CoA + NAD(+)  (intracellular)
   Genes: P12B_c1731 or P12B_c2434 or P12B_c3968 or MetaCyc_GI9X_1766_MONOMER or MetaCyc_GI9X_4047_MONOMER

15. (3S)-3-hydroxyacyl-CoA hydro-lyase, EC 4.2.1.17
   H2O + 2,3-didehydroadipoyl-CoA ⇌ 3-hydroxyadipyl-CoA  (intracellular)
   Genes: P12B_c1733 or P12B_c2434 or P12B_c3968

16. acetaldehyde:NAD+ oxidoreductase (CoA-acetylating), EC 1.2.1.10
   H(+) + NADH(2-) + acetyl-CoA(4-) ⇌ CoA + acetaldehyde + NAD(+)  (intracellular)
   Genes: P12B_c0369 or P12B_c1899 or P12B_c2557 or MetaCyc_GI9X_319_MONOMER or MetaCyc_GI9X_377_MONOMER

17. L-phenylalanine:NAD+ oxidoreductase (deaminating), EC 1.4.1.20, 1.4.1.9
   H2O + NAD(+) + L-phenylalanine ⇌ H(+) + NADH(2-) + NH4(+) + keto-phenylpyruvate  (intracellular)
   Genes: P12B_c2125 or P12B_c4158

18. Phenylethylalcohol:NAD+ oxidoreductase, EC 1.1.1.1, 1.1.1.90
   H(+) + NADH(2-) + phenylacetaldehyde ⇌ 2-phenylethanol + NAD(+)  (intracellular)
   Genes: MetaCyc_GI9X_1331_MONOMER or MetaCyc_GI9X_1337_MONOMER or MetaCyc_GI9X_3171_MONOMER

19. Phenethylamine:oxygen oxidoreductase (deaminating), EC 1.4.3.21, 1.4.3.22, 1.4.3.4, 1.4.3.6
   H2O + dioxygen + phenylethylamine ⇌ NH4(+) + hydrogen peroxide + phenylacetaldehyde  (intracellular)
   Genes: P12B_c1740

20. D-phenylalanine:acceptor oxidoreductase (deaminating), EC 1.4.99.1
   H2O + D-phenylalanine zwitterion + an oxidized electron acceptor ⇌ NH4(+) + keto-phenylpyruvate + AH2  (intracellular)
   Genes: P12B_c1945

21. L-Phenylalanine:oxygen oxidoreductase (deaminating), EC 1.4.3.2
   H2O + dioxygen + L-phenylalanine ⇌ NH4(+) + keto-phenylpyruvate + hydrogen peroxide  (intracellular)
   Genes: P12B_c2125 or P12B_c4158

22. L-Phenylalanine:2-oxoglutarate aminotransferase, EC 2.6.1.1, 2.6.1.24, 2.6.1.42, 2.6.1.5, 2.6.1.57, 2.6.1.58, 2.6.1.60, 2.6.1.7, 2.6.1.9
   2-oxoglutarate + L-phenylalanine ⇌ keto-phenylpyruvate + L-glutamate  (intracellular)
   Genes: P12B_c4158 or P12B_c2125 or MetaCyc_GI9X_939_MONOMER or MetaCyc_GI9X_4254_MONOMER

23. L-phenylalanine:pyruvate aminotransferase, EC 2.6.1.58
   pyruvate + L-phenylalanine ⇌ keto-phenylpyruvate + L-alanine zwitterion  (intracellular)
   Genes: P12B_c2125 or P12B_c4158

24. phenylpyruvate carboxy-lyase (phenylacetaldehyde-forming), EC 4.1.1.-, 4.1.1.43
   H(+) + keto-phenylpyruvate ⇌ CO(2) + phenylacetaldehyde  (intracellular)

25. L-Phenylalanine:oxygen 2-oxidoreductase (decarboxylating), EC 1.11.1.21, 1.11.1.7
   dioxygen + L-phenylalanine ⇌ CO(2) + 2-phenylacetamide  (intracellular)
   Genes: P12B_c4063

26. Aldehyde:NADP+ oxidoreductase, EC 1.2.1.39, 1.2.1.5
   H2O + phenylacetaldehyde + NADP(+) ⇌ H(+) + H(+) + phenylacetate + NADPH  (intracellular)
   Genes: P12B_c1741

27. Phenylacetate:CoA ligase, EC 6.2.1.-, 6.2.1.30
   diphosphate(3-) + AMP + phenylacetyl-CoA(4-) ⇌ CoA + ATP + phenylacetate  (intracellular)
   Genes: P12B_c1728 or MetaCyc_GI9X_1763_MONOMER

28. phenylacetyl-CoA:oxygen oxidoreductase (1,2-epoxidizing), EC 1.14.13.149
   H2O + 2-(1,2-epoxy-1,2-dihydrophenyl)acetyl-CoA + NADP(+) ⇌ H(+) + dioxygen + phenylacetyl-CoA(4-) + NADPH  (intracellular)
   Genes: P12B_c1734 or P12B_c1735 or P12B_c1736 or P12B_c1737 or P12B_c1738

29. 2-(1,2-epoxy-1,2-dihydrophenyl)acetyl-CoA isomerase, EC 5.3.3.18
   oxepin-CoA ⇌ 2-(1,2-epoxy-1,2-dihydrophenyl)acetyl-CoA  (intracellular)
   Genes: P12B_c1732

30. 2-oxepin-2(3H)-ylideneacetyl-CoA hydrolyase, EC 3.7.1.16
   H2O + oxepin-CoA ⇌ 3-oxo-5,6-dehydrosuberyl-CoA semialdehyde  (intracellular)
   Genes: P12B_c1739

31. 3-oxo-5,6-dehydrosuberyl-CoA semialdehyde:NADP+ oxidoreductase, EC 1.17.1.7
   H2O + 3-oxo-5,6-dehydrosuberyl-CoA semialdehyde + NADP(+) ⇌ 2 H(+) + 3-oxo-5,6-dehydrosuberyl-CoA + NADPH  (intracellular)
   Genes: P12B_c1739

32. R09839
   CoA + 3-oxo-5,6-dehydrosuberyl-CoA ⇌ acetyl-CoA(4-) + 2,3-didehydroadipoyl-CoA  (intracellular)
   Genes: P12B_c1729 or P12B_c1732

33. Succinyl-CoA:acetyl-CoA C-acyltransferase, EC 2.3.1.-, 2.3.1.16, 2.3.1.174
   CoA + 3-oxoadipyl-CoA(5-) ⇌ acetyl-CoA(4-) + succinyl-CoA(5-)  (intracellular)
   Genes: P12B_c1729 or P12B_c2435

Genes: P12B_c0370, MetaCyc_GI9X_320_MONOMER, MetaCyc_GI9X_378_MONOMER, P12B_c1728, MetaCyc_GI9X_1763_MONOMER, P12B_c0368, MetaCyc_GI9X_318_MONOMER, MetaCyc_GI9X_376_MONOMER, P12B_c0367, MetaCyc_GI9X_317_MONOMER, MetaCyc_GI9X_375_MONOMER, P12B_c0366, P12B_c0365, P12B_c1740, P12B_c4158, P12B_c2125, MetaCyc_GI9X_939_MONOMER, MetaCyc_GI9X_4254_MONOMER, P12B_c1945, P12B_c1741, MetaCyc_GI9X_1776_MONOMER, P12B_c2638, P12B_c2639, P12B_c2640, P12B_c2642, MetaCyc_GI9X_2685_MONOMER, MetaCyc_GI9X_2686_MONOMER, P12B_c2641, P12B_c4063, P12B_c1734, P12B_c1735, P12B_c1736, P12B_c1737, P12B_c1738, P12B_c1732, P12B_c1739, P12B_c1729, P12B_c1733, P12B_c2434, P12B_c3968, P12B_c1731, MetaCyc_GI9X_1766_MONOMER, MetaCyc_GI9X_4047_MONOMER, P12B_c2435, P12B_c0369, P12B_c1899, P12B_c2557, MetaCyc_GI9X_319_MONOMER, MetaCyc_GI9X_377_MONOMER, MetaCyc_GI9X_1331_MONOMER, MetaCyc_GI9X_1337_MONOMER, MetaCyc_GI9X_3171_MONOMER